allOutput (diCenzo-GC/S_meliloti_pSymA_swapping): Vitamin B6 metabolism
Organism: an organism or community that the file does not name
12 reactions and 10 genes.
The model file names no subsystems; reactions are grouped by the subsystem or pathway that their identifiers have in BiGG, VMH, KEGG or MetaCyc, so a group may be only a fragment of its pathway.

reaction | equation | compartment | EC | gene rule | PMID
rxn05144_c0: rxn05144 | Glyceraldehyde3-phosphate + L-Glutamine + D-Ribulose5-phosphate => Pyridoxal phosphate + 3 H2O + 2 H+ + Phosphate + L-Glutamate | cytosol | - | Annotated_BL225C.CDS.9038 | -
rxn00124_c0: ATP:pyridoxal 5'-phosphotransferase | ATP + Pyridoxal <=> Pyridoxal phosphate + ADP | cytosol | 2.7.1.35 | Annotated_BL225C.CDS.10220 | -
rxn03445_c0: O-Phospho-4-hydroxy-L-threonine:2-oxoglutarate aminotransferase | 2-Oxoglutarate + 4-(Phosphonooxy)-threonine <=> L-Glutamate + 2-Oxo-3-hydroxy-4-phosphobutanoate | cytosol | 2.6.1.52 | Annotated_BL225C.CDS.9695 | -
rxn01331_c0: D-erythrose 4-phosphate:NAD+ oxidoreductase | NAD + H2O + D-Erythrose4-phosphate => NADH + 2 H+ + 4-Phosphoerythronate | cytosol | 1.2.1.72 | Annotated_BL225C.CDS.9728 | -
rxn01396_c0: ATP:pyridoxal 5'-phosphotransferase | ATP + Pyridoxol <=> ADP + Pyridoxine phosphate | cytosol | 2.7.1.-, 2.7.1.35 | Annotated_BL225C.CDS.10220 | -
rxn00209_c0: Pyridoxine 5-phosphate:oxygen oxidoreductase (deaminating) | O2 + Pyridoxine phosphate => Pyridoxal phosphate + H2O2 | cytosol | 1.4.3.5 | Annotated_BL225C.CDS.7652 | -
rxn01807_c0: ATP:pyridoxal 5'-phosphotransferase | ATP + PM <=> ADP + Pyridoxamine phosphate | cytosol | 2.7.1.35 | Annotated_BL225C.CDS.10220 | -
rxn00208_c0: Pyridoxamine-5'-phosphate:oxygen oxidoreductase (deaminating) | H2O + O2 + Pyridoxamine phosphate => Pyridoxal phosphate + NH3 + H2O2 | cytosol | 1.4.3.5 | Annotated_BL225C.CDS.7652 | -
rxn03446_c0: O-Phospho-4-hydroxy-L-threonine phospho-lyase (adding water) | H2O + 4-(Phosphonooxy)-threonine => H+ + Phosphate + 4-Hydroxy-L-threonine | cytosol | 4.2.3.1 | Annotated_BL225C.CDS.11961 or Annotated_BL225C.CDS.7679 | -
rxn03951_c0: NAD-dependent threonine 4-phosphate dehydrogenase | NAD + 4-(Phosphonooxy)-threonine <=> NADH + H+ + 2-Amino-3-oxo-4-phosphonooxybutyrate | cytosol | 1.1.1.262 | Annotated_BL225C.CDS.13471 or Annotated_BL225C.CDS.13228 or Annotated_BL225C.CDS.7915 | -
rxn05116_c0: rxn05116 | H+ + 2-Amino-3-oxo-4-phosphonooxybutyrate => CO2 + 3-Amino-2-oxopropyl phosphate | cytosol | - | unknown gene (can also be spontaneous) | -
rxn04070_c0: pyridoxine 5'-phosphate synthase | 1-deoxy-D-xylulose5-phosphate + 3-Amino-2-oxopropyl phosphate => 2 H2O + 2 H+ + Phosphate + Pyridoxine phosphate | cytosol | 2.6.99.2 | Annotated_BL225C.CDS.9038 | -

Genes: Annotated_BL225C.CDS.9038, Annotated_BL225C.CDS.10220, Annotated_BL225C.CDS.7652, Annotated_BL225C.CDS.9728, Annotated_BL225C.CDS.9695, Annotated_BL225C.CDS.11961, Annotated_BL225C.CDS.7679, Annotated_BL225C.CDS.13471, Annotated_BL225C.CDS.13228, Annotated_BL225C.CDS.7915